AGORA2 Selenomonas noxia ATCC 43541: Methionine and cysteine metabolism
Organism: Selenomonas noxia ATCC 43541
18 reactions and 13 genes.

1. O-Acetyl-L-homoserine acetate-lyase, EC 2.5.1.49
   O-Acetyl-L-homoserine + Reduced thioredoxin + thiosulfate(2-) <=> Acetate + H+ + L-homocysteine + Sulfite + Oxidized thioredoxin  (cytosol)
   Genes: HMPREF7545_RS06825
   MetaNetX MNXR93985

2. cysteine synthase (Thiosulfate), EC 2.5.1.47
   O-Acetyl-L-serine + Reduced thioredoxin + thiosulfate(2-) <=> Acetate + L-cysteine + H+ + Sulfite + Oxidized thioredoxin  (cytosol)
   Genes: cysK
   MetaNetX MNXR82091

3. Cysteine Desulfhydrase, EC 4.4.1.1
   L-cysteine + H2O => Hydrogen sulfide + Ammonium + Pyruvate  (cytosol)
   Genes: HMPREF7545_RS01285
   MetaNetX MNXR82085

4. O-acetylhomoserine (thiol)-lyase, EC 2.5.1.49
   O-Acetyl-L-homoserine + Hydrogen sulfide => Acetate + H+ + L-homocysteine  (cytosol)
   Genes: HMPREF7545_RS06825
   MetaNetX MNXR30666

5. Adenosylhomocysteinase, EC 3.3.1.1
   S-Adenosyl-L-homocysteine + H2O <=> Adenosine + L-homocysteine  (cytosol)
   Genes: HMPREF7545_RS03210
   MetaNetX MNXR578

6. homocysteine S-methyltransferase, EC 2.1.1.10
   S-Adenosyl-L-methionine + L-homocysteine => S-Adenosyl-L-homocysteine + H+ + L-methionine  (cytosol)
   Genes: mmuM
   MetaNetX MNXR2929

7. Methionine Adenosyltransferase, EC 2.5.1.6
   ATP + H2O + L-methionine => S-Adenosyl-L-methionine + phosphate + Diphosphate  (cytosol)
   Genes: metK
   Rhea 21083; KEGG R00177; MetaNetX MNXR101407

8. L-methionine-S-oxide reductase, reversible, EC 1.8.4.13, 1.8.4.14
   L-Methionine Sulfoxide + Reduced thioredoxin <=> H2O + L-methionine + Oxidized thioredoxin  (cytosol)
   Genes: HMPREF7545_RS06455 or msrB
   MetaNetX MNXR83306

9. 5-MethyltetrahydrofolateL-homocysteine S-methyltransferase, EC 2.1.1.13
   5-Methyltetrahydrofolate + L-homocysteine <=> H+ + L-methionine + 5,6,7,8-Tetrahydrofolate  (cytosol)
   Genes: HMPREF7545_RS03920 or HMPREF7545_RS03925
   MetaNetX MNXR3495

10. Homocysteine Methyltransferase, EC 2.1.1.10
   L-homocysteine + S-Methyl-L-methionine => H+ + 2 L-methionine  (cytosol)
   Genes: mmuM
   MetaNetX MNXR2930

11. cysteine synthase, EC 2.5.1.47
   O-Acetyl-L-serine + Hydrogen sulfide => Acetate + L-cysteine + H+  (cytosol)
   Genes: cysK
   MetaNetX MNXR30965

12. O-Acetyl-L-homoserine succinate-lyase (adding cysteine), EC 2.5.1.48
   O-Acetyl-L-homoserine + L-cysteine => Acetate + L-cystathionine + H+  (cytosol)
   Genes: HMPREF7545_RS01280
   MetaNetX MNXR79604

13. cystathionine b-lyase, EC 4.4.1.8
   L-cystathionine + H2O => L-homocysteine + Ammonium + Pyruvate  (cytosol)
   Genes: HMPREF7545_RS01285
   MetaNetX MNXR93712

14. O-succinylhomoserine lyase reversible, EC 4.2.99.9
   L-cysteine + O-Succinyl-L-homoserine <=> L-cystathionine + H+ + Succinate  (cytosol)
   Genes: HMPREF7545_RS01280
   MetaNetX MNXR15065

15. O-succinylhomoserine lyase (H2S), irreversible, EC 4.2.99.9
   Hydrogen sulfide + O-Succinyl-L-homoserine => H+ + L-homocysteine + Succinate  (cytosol)
   Genes: HMPREF7545_RS06825
   MetaNetX MNXR32404

16. homoserine O-succinyltransferase, EC 2.3.1.46
   L-homoserine + Succinyl-CoA => CoA + O-Succinyl-L-homoserine  (cytosol)
   Genes: metA
   MetaNetX MNXR3051

17. O-succinylhomoserine lyase (elimination)
   H2O + O-Succinyl-L-homoserine => 2-Oxobutanoate + H+ + Ammonium + Succinate  (cytosol)
   Genes: HMPREF7545_RS01280

18. Serine acetyltransferase (EC 2.3.1.30)
   Acetyl-CoA + L-serine => O-Acetyl-L-serine + CoA  (cytosol)
   Genes: cysE
   MetaNetX MNXR4808

Genes: HMPREF7545_RS03210, HMPREF7545_RS06825, HMPREF7545_RS01285, cysK, mmuM, metA, metK, HMPREF7545_RS01280, HMPREF7545_RS06455, msrB, HMPREF7545_RS03920, HMPREF7545_RS03925, cysE